Vitamin B2 metabolism in Escherichia coli C639 08
Subsystem of AGORA2 Escherichia coli C639 08, a genome-scale metabolic model of Escherichia coli C639 08, version 2.01. It holds 16 reactions and 24 genes.

1. 3,4-Dihydroxy-2-butanone-4-phosphate synthase, EC 4.1.99.12
   D-ribulose 5-phosphate(2-) → 3,4-dihydroxy-2-butanone 4-phosphate + Formate + H+  (cytosol)
   Genes: 1126911.3.3910_6.peg

2. riboflavin synthase, EC 2.5.1.9
   4-(1-D-Ribitylamino)-5-aminouracil + 3,4-dihydroxy-2-butanone 4-phosphate → 6,7-Dimethyl-8-(1-D-ribityl)lumazine + 2 H2O + phosphate  (cytosol)
   Genes: 1126911.3.1303_8.peg

3. riboflavin synthase, EC 2.5.1.9
   2 6,7-Dimethyl-8-(1-D-ribityl)lumazine → 4-(1-D-Ribitylamino)-5-aminouracil + Riboflavin  (cytosol)
   Genes: 1126911.3.3231_10.peg

4. CTP:riboflavin 5-phosphotransferase
   CTP + Riboflavin ⇌ CDP + FMN + H+  (cytosol)
   Genes: WP_001346707.1

5. Acid Phosphatase (FMN), EC 3.1.3.2
   FMN + H2O → phosphate + Riboflavin  (cytosol)
   Genes: WP_000114251.1

6. Riboflavin Kinase, EC 2.7.1.26
   ATP + Riboflavin → ADP + FMN + H+  (cytosol)
   Genes: 1126911.3.240_17_19.peg

7. FMN Adenylyltransferase, EC 2.7.7.2
   ATP + FMN + H+ → FAD + Diphosphate  (cytosol)
   Genes: 1126911.3.240_17_19.peg

8. FMN reductase, EC 1.5.1.29
   FMN + H+ + NADH → Reduced FMN + NAD+  (cytosol)
   Genes: ECC63908_RS02585 or WP_001179443.1 or WP_001028095.1

9. diaminohydroxyphosphoribosylaminopryrimidine deaminase (25drapp), EC 3.5.4.26
   2,5-Diamino-6-(ribosylamino)-4-(3H)-pyrimidinone 5-phosphate + H2O + H+ → 5-Amino-6-(5-phosphoribosylamino)uracil + Ammonium  (cytosol)
   Genes: 1126911.3.1302_2_5.peg

10. 5-amino-6-(5-phosphoribosylamino)uracil reductase, EC 1.1.1.193
   5-Amino-6-(5-phosphoribosylamino)uracil + H+ + NADPH → 5-Amino-6-(5-phosphoribitylamino)uracil + NADP+  (cytosol)
   Genes: 1126911.3.1302_2_5.peg

11. pyrimidine phosphatase, EC 3.1.3.-
   5-Amino-6-(5-phosphoribitylamino)uracil + H2O → 4-(1-D-Ribitylamino)-5-aminouracil + phosphate  (cytosol)
   Genes: WP_001298457.1

12. Ferroxidase, EC 1.16.3.1
   4 Fe2+ + 4 H+ + O2 → 4 Fe3+ + 2 H2O  (cytosol)
   Genes: ECC63908_RS22590

13. GTP cyclohydrolase II, EC 3.5.4.25
   GTP + 3 H2O → 2,5-Diamino-6-hydroxy-4-(5-phosphoribosylamino)-pyrimidine + Formate + 2 H+ + Diphosphate  (cytosol)
   Genes: 1126911.3.1731.peg

14. diaminohydroxyphosphoribosylaminopyrimidine deaminase, EC 3.5.4.26
   2,5-Diamino-6-hydroxy-4-(5-phosphoribosylamino)-pyrimidine + H2O + H+ → 5-Amino-6-(5-phosphoribosylamino)uracil + Ammonium  (cytosol)
   Genes: (ECC63908_RS06520 and ECC63908_RS06520) or (ECC63908_RS11270 or WP_001346752.1)

15. GTP diphosphokinase, EC 2.7.6.5
   ATP + GTP → AMP + Guanosine 3-diphosphate 5-triphosphate + H+  (cytosol)
   Genes: ECC63908_RS11690 or ECC63908_RS03645 or WP_000226815.1

16. 5-Nucleotidase (dTMP), EC 3.1.3.35, 3.1.3.5, 3.1.3.89
   H2O + NMN → phosphate + N-Ribosylnicotinamide  (cytosol)
   Genes: (ECC63908_RS02265 or ECC63908_RS14050 or ECC63908_RS14060 or ECC63908_RS14045) or ECC63908_RS04390